One subsystem of azospira_genomic (mishakula-group/community_sampling), a genome-scale metabolic model of an organism or community that the file does not name: 35 reactions and 8 genes.
The model file names no subsystems; reactions are grouped by the subsystem or pathway that their identifiers have in BiGG, VMH, KEGG or MetaCyc, so a group may be only a fragment of its pathway.

reaction | equation | compartment | EC | gene rule | PMID
NAD+ phosphohydrolase | H2O0 [oryzae_c] + NAD0 [oryzae_c] + 0.01 oryzae_NADDP_oryzae_c upper bound [fraction_reaction] => 2 H+0 [oryzae_c] + AMP0 [oryzae_c] + Nicotinamide ribonucleotide0 [oryzae_c] | several | 3.6.1.9, 3.6.1.12, 3.6.1.65 | oryzae_NC_016616_1_1599753_1600196 or oryzae_NC_016616_1_457629_457039 | -
ATP:5-hydroxymethyldeoxycytidylate phosphotransferase | ADP0 [oryzae_c] + 2'-Deoxy-5-hydroxymethylcytidine-5'-diphosphate0 [oryzae_c] + 0.01 oryzae_rxn00108_oryzae_c0_oryzae_c upper bound [fraction_reaction] <=> H+0 [oryzae_c] + ATP0 [oryzae_c] + 5-Hydroxymethyldeoxycytidylate0 [oryzae_c] + 0.01 oryzae_rxn00108_oryzae_c0_oryzae_c lower bound [fraction_reaction] | several | 2.7.4.12, 2.7.4.13, 2.7.4.9 | oryzae_NC_016616_1_2811033_2810431 or oryzae_NC_016616_1_500379_500984 | -
ATP:2'-deoxy-5-hydroxymethylcytidine-5'-diphosphate phosphotransferase | ATP0 [oryzae_c] + 2'-Deoxy-5-hydroxymethylcytidine-5'-diphosphate0 [oryzae_c] + 0.01 oryzae_rxn00107_oryzae_c0_oryzae_c upper bound [fraction_reaction] <=> ADP0 [oryzae_c] + 2'-Deoxy-5-hydroxymethylcytidine-5'-triphosphate0 [oryzae_c] + 0.01 oryzae_rxn00107_oryzae_c0_oryzae_c lower bound [fraction_reaction] | several | 2.7.4.6 | oryzae_NC_016616_1_3369035_3368616 | -
ATP:UDP phosphotransferase | ATP0 [oryzae_c] + UDP0 [oryzae_c] + 0.01 oryzae_NDPK2_oryzae_c upper bound [fraction_reaction] <=> ADP0 [oryzae_c] + UTP0 [oryzae_c] + 0.01 oryzae_NDPK2_oryzae_c lower bound [fraction_reaction] | several | 2.7.4.6 | oryzae_NC_016616_1_3369035_3368616 | -
ATP:GDP phosphotransferase | ATP0 [oryzae_c] + GDP0 [oryzae_c] + 0.01 oryzae_ATGDm_oryzae_c upper bound [fraction_reaction] <=> ADP0 [oryzae_c] + GTP0 [oryzae_c] + 0.01 oryzae_ATGDm_oryzae_c lower bound [fraction_reaction] | several | 2.7.4.6 | oryzae_NC_016616_1_3369035_3368616 | -
ATP:nucleoside-diphosphate phosphotransferase | ATP0 [oryzae_c] + NDP0 [oryzae_c] + 0.01 oryzae_rxn00238_oryzae_c0_oryzae_c upper bound [fraction_reaction] <=> ADP0 [oryzae_c] + NTP0 [oryzae_c] + 0.01 oryzae_rxn00238_oryzae_c0_oryzae_c lower bound [fraction_reaction] | several | 2.7.4.6 | oryzae_NC_016616_1_3369035_3368616 | -
ATP:CDP phosphotransferase | ATP0 [oryzae_c] + CDP0 [oryzae_c] + 0.01 oryzae_NDPK3_oryzae_c upper bound [fraction_reaction] <=> ADP0 [oryzae_c] + CTP0 [oryzae_c] + 0.01 oryzae_NDPK3_oryzae_c lower bound [fraction_reaction] | several | 2.7.4.6 | oryzae_NC_016616_1_3369035_3368616 | -
ATP:IDP phosphotransferase | ATP0 [oryzae_c] + IDP0 [oryzae_c] + 0.01 oryzae_NDPK9_oryzae_c upper bound [fraction_reaction] <=> ADP0 [oryzae_c] + ITP0 [oryzae_c] + 0.01 oryzae_NDPK9_oryzae_c lower bound [fraction_reaction] | several | 2.7.4.6 | oryzae_NC_016616_1_3369035_3368616 | -
ATP:dADP phosphotransferase | ATP0 [oryzae_c] + dADP0 [oryzae_c] + 0.01 oryzae_NDPK8_oryzae_c upper bound [fraction_reaction] <=> ADP0 [oryzae_c] + dATP0 [oryzae_c] + 0.01 oryzae_NDPK8_oryzae_c lower bound [fraction_reaction] | several | 2.7.4.6 | oryzae_NC_016616_1_3369035_3368616 | -
ATP:dGDP phosphotransferase | ATP0 [oryzae_c] + dGDP0 [oryzae_c] + 0.01 oryzae_ATDGDm_oryzae_c upper bound [fraction_reaction] <=> ADP0 [oryzae_c] + dGTP0 [oryzae_c] + 0.01 oryzae_ATDGDm_oryzae_c lower bound [fraction_reaction] | several | 2.7.4.6 | oryzae_NC_016616_1_3369035_3368616 | -
ATP:dGMP phosphotransferase | H+0 [oryzae_c] + ATP0 [oryzae_c] + dGMP0 [oryzae_c] + 0.01 oryzae_DGK1_oryzae_c upper bound [fraction_reaction] <=> ADP0 [oryzae_c] + dGDP0 [oryzae_c] + 0.01 oryzae_DGK1_oryzae_c lower bound [fraction_reaction] | several | 2.7.4.8 | oryzae_NC_016616_1_2811033_2810431 or oryzae_NC_016616_1_500379_500984 | -
ATP:dTDP phosphotransferase | ATP0 [oryzae_c] + dTDP0 [oryzae_c] + 0.01 oryzae_NDPK4_oryzae_c upper bound [fraction_reaction] <=> ADP0 [oryzae_c] + TTP0 [oryzae_c] + 0.01 oryzae_NDPK4_oryzae_c lower bound [fraction_reaction] | several | 2.7.4.6 | oryzae_NC_016616_1_3369035_3368616 | -
ATP:dTMP phosphotransferase | H+0 [oryzae_c] + ATP0 [oryzae_c] + dTMP0 [oryzae_c] + 0.01 oryzae_DTMPK_oryzae_c upper bound [fraction_reaction] <=> ADP0 [oryzae_c] + dTDP0 [oryzae_c] + 0.01 oryzae_DTMPK_oryzae_c lower bound [fraction_reaction] | several | 2.7.4.12, 2.7.4.13, 2.7.4.9 | oryzae_NC_016616_1_2811033_2810431 or oryzae_NC_016616_1_500379_500984 | -
ATP:dUMP phosphotransferase | H+0 [oryzae_c] + ATP0 [oryzae_c] + dUMP0 [oryzae_c] + 0.01 oryzae_URIDK2m_oryzae_c upper bound [fraction_reaction] <=> ADP0 [oryzae_c] + dUDP0 [oryzae_c] + 0.01 oryzae_URIDK2m_oryzae_c lower bound [fraction_reaction] | several | 2.7.4.12, 2.7.4.13, 2.7.4.9 | oryzae_NC_016616_1_2811033_2810431 | -
ATP:dCDP phosphotransferase | ATP0 [oryzae_c] + dCDP0 [oryzae_c] + 0.01 oryzae_NDPK7_oryzae_c upper bound [fraction_reaction] <=> ADP0 [oryzae_c] + dCTP0 [oryzae_c] + 0.01 oryzae_NDPK7_oryzae_c lower bound [fraction_reaction] | several | 2.7.4.6 | oryzae_NC_016616_1_3369035_3368616 | -
ATP:dUDP phosphotransferase | ATP0 [oryzae_c] + dUDP0 [oryzae_c] + 0.01 oryzae_NDPK6_oryzae_c upper bound [fraction_reaction] <=> ADP0 [oryzae_c] + dUTP0 [oryzae_c] + 0.01 oryzae_NDPK6_oryzae_c lower bound [fraction_reaction] | several | 2.7.4.6 | oryzae_NC_016616_1_3369035_3368616 | -
ATP:dIDP phosphotransferase | ATP0 [oryzae_c] + dIDP0 [oryzae_c] + 0.01 oryzae_NDPK10_oryzae_c upper bound [fraction_reaction] <=> ADP0 [oryzae_c] + dITP0 [oryzae_c] + 0.01 oryzae_NDPK10_oryzae_c lower bound [fraction_reaction] | several | 2.7.4.6 | oryzae_NC_016616_1_3369035_3368616 | -
ATP:deoxynucleoside-phosphate phosphotransferase | ATP0 [oryzae_c] + Deoxynucleoside phosphate0 [oryzae_c] + 0.01 oryzae_rxn06630_oryzae_c0_oryzae_c upper bound [fraction_reaction] <=> ADP0 [oryzae_c] + Deoxynucleoside diphosphate0 [oryzae_c] + 0.01 oryzae_rxn06630_oryzae_c0_oryzae_c lower bound [fraction_reaction] | several | 2.7.4.12, 2.7.4.13, 2.7.4.9 | oryzae_NC_016616_1_2054590_2055219 or oryzae_NC_016616_1_2811033_2810431 or oryzae_NC_016616_1_500379_500984 | -
2'-Deoxyinosine-5'-triphosphate pyrophosphohydrolase | H2O0 [oryzae_c] + dITP0 [oryzae_c] + 0.01 oryzae_NTPP10_oryzae_c upper bound [fraction_reaction] => PPi0 [oryzae_c] + 2 H+0 [oryzae_c] + dIMP0 [oryzae_c] | several | 3.6.1.9, 3.6.1.12, 3.6.1.65 | oryzae_NC_016616_1_1599753_1600196 or oryzae_NC_016616_1_457629_457039 | -
CTP aminohydrolase | H2O0 [oryzae_c] + H+0 [oryzae_c] + CTP0 [oryzae_c] + 0.01 oryzae_DCTPD2_oryzae_c upper bound [fraction_reaction] => NH30 [oryzae_c] + UTP0 [oryzae_c] | several | 3.5.4.13 | oryzae_NC_016616_1_1308319_1307759 | -
Uridine triphosphate pyrophosphohydrolase | H2O0 [oryzae_c] + UTP0 [oryzae_c] + 0.01 oryzae_NTPP8_oryzae_c upper bound [fraction_reaction] => PPi0 [oryzae_c] + 2 H+0 [oryzae_c] + UMP0 [oryzae_c] | several | 3.6.1.9, 3.6.1.12, 3.6.1.65 | oryzae_NC_016616_1_1599753_1600196 or oryzae_NC_016616_1_457629_457039 | -
dCTP aminohydrolase | H2O0 [oryzae_c] + H+0 [oryzae_c] + dCTP0 [oryzae_c] + 0.01 oryzae_DCTPD_oryzae_c upper bound [fraction_reaction] => NH30 [oryzae_c] + dUTP0 [oryzae_c] | several | 3.5.4.13 | oryzae_NC_016616_1_1308319_1307759 | -
dUTP nucleotidohydrolase | H2O0 [oryzae_c] + dUTP0 [oryzae_c] + 0.01 oryzae_DUTPDP_oryzae_c upper bound [fraction_reaction] => PPi0 [oryzae_c] + 2 H+0 [oryzae_c] + dUMP0 [oryzae_c] | several | 3.6.1.9, 3.6.1.12, 3.6.1.65 | oryzae_NC_016616_1_1599753_1600196 or oryzae_NC_016616_1_457629_457039 | -
5,10-Methylenetetrahydrofolate:dUMP C-methyltransferase | 5-10-Methylenetetrahydrofolate0 [oryzae_c] + dUMP0 [oryzae_c] + 0.01 oryzae_TMDS_oryzae_c upper bound [fraction_reaction] => Dihydrofolate0 [oryzae_c] + dTMP0 [oryzae_c] | several | 2.1.1.45 | oryzae_NC_016616_1_1296649_1297440 | -
TMDSf | 5-10-Methylenetetrahydrofolate0 [oryzae_c] + dUMP0 [oryzae_c] + FMNH20 [oryzae_c] + 0.01 oryzae_rxn11007_oryzae_c0_oryzae_c upper bound [fraction_reaction] <=> H+0 [oryzae_c] + FMN0 [oryzae_c] + Tetrahydrofolate0 [oryzae_c] + dTMP0 [oryzae_c] + 0.01 oryzae_rxn11007_oryzae_c0_oryzae_c lower bound [fraction_reaction] | several | 2.1.1.45 | oryzae_NC_016616_1_1296649_1297440 | -
2'-Deoxyguanosine 5'-triphosphate diphosphohydrolase | H2O0 [oryzae_c] + dGTP0 [oryzae_c] + 0.01 oryzae_NTPP1_oryzae_c upper bound [fraction_reaction] => PPi0 [oryzae_c] + 2 H+0 [oryzae_c] + dGMP0 [oryzae_c] | several | 3.6.1.9, 3.6.1.12, 3.6.1.65 | oryzae_NC_016616_1_1599753_1600196 or oryzae_NC_016616_1_457629_457039 | -
Inosine 5'-triphosphate pyrophosphohydrolase | H2O0 [oryzae_c] + ITP0 [oryzae_c] + 0.01 oryzae_NTPP9_oryzae_c upper bound [fraction_reaction] => PPi0 [oryzae_c] + 2 H+0 [oryzae_c] + IMP0 [oryzae_c] | several | 3.6.1.9, 3.6.1.12, 3.6.1.65 | oryzae_NC_016616_1_1599753_1600196 or oryzae_NC_016616_1_457629_457039 | -
GTP diphosphohydrolase (diphosphate-forming) | H2O0 [oryzae_c] + GTP0 [oryzae_c] + 0.01 oryzae_NTPP2_oryzae_c upper bound [fraction_reaction] => PPi0 [oryzae_c] + 2 H+0 [oryzae_c] + GMP0 [oryzae_c] | several | 3.6.1.9, 3.6.1.12, 3.6.1.65 | oryzae_NC_016616_1_1599753_1600196 or oryzae_NC_016616_1_457629_457039 | -
FAD nucleotidohydrolase | H2O0 [oryzae_c] + FAD0 [oryzae_c] + 0.01 oryzae_FADDP_oryzae_c upper bound [fraction_reaction] => 2 H+0 [oryzae_c] + AMP0 [oryzae_c] + FMN0 [oryzae_c] | several | 3.6.1.9, 3.6.1.12, 3.6.1.65 | oryzae_NC_016616_1_1599753_1600196 or oryzae_NC_016616_1_457629_457039 | -
UDP-glucose glucophosphohydrolase | H2O0 [oryzae_c] + UDP-glucose0 [oryzae_c] + 0.01 oryzae_rxn00212_oryzae_c0_oryzae_c upper bound [fraction_reaction] => 2 H+0 [oryzae_c] + UMP0 [oryzae_c] + Glucose-1-phosphate0 [oryzae_c] | several | 3.6.1.9, 3.6.1.12, 3.6.1.65 | oryzae_NC_016616_1_1599753_1600196 or oryzae_NC_016616_1_457629_457039 | -
3'-phosphoadenylyl-sulfate sulfohydrolase | H2O0 [oryzae_c] + 3-phosphoadenylylsulfate0 [oryzae_c] + 0.01 oryzae_PAPSSH_oryzae_c upper bound [fraction_reaction] => 2 H+0 [oryzae_c] + Adenosine 3-5-bisphosphate0 [oryzae_c] + Sulfate0 [oryzae_c] | several | 3.6.1.9, 3.6.1.12, 3.6.1.65 | oryzae_NC_016616_1_1599753_1600196 or oryzae_NC_016616_1_457629_457039 | -
XTP pyrophosphohydrolase | H2O0 [oryzae_c] + XTP0 [oryzae_c] + 0.01 oryzae_NTPP11_oryzae_c upper bound [fraction_reaction] => PPi0 [oryzae_c] + 2 H+0 [oryzae_c] + XMP0 [oryzae_c] | several | 3.6.1.9, 3.6.1.12, 3.6.1.65 | oryzae_NC_016616_1_1599753_1600196 or oryzae_NC_016616_1_457629_457039 | -
Deamino-NAD+ nucleotidohydrolase | H2O0 [oryzae_c] + Deamido-NAD0 [oryzae_c] + 0.01 oryzae_DNADDP_oryzae_c upper bound [fraction_reaction] => 2 H+0 [oryzae_c] + AMP0 [oryzae_c] + Nicotinate ribonucleotide0 [oryzae_c] | several | 3.6.1.9, 3.6.1.12, 3.6.1.65 | oryzae_NC_016616_1_1599753_1600196 or oryzae_NC_016616_1_457629_457039 | -
Dephospho-CoA nucleotidohydrolase | H2O0 [oryzae_c] + Dephospho-CoA0 [oryzae_c] + 0.01 oryzae_DPCOAPP_oryzae_c upper bound [fraction_reaction] => 2 H+0 [oryzae_c] + AMP0 [oryzae_c] + Phosphopantetheine0 [oryzae_c] | several | 3.6.1.9, 3.6.1.12, 3.6.1.65 | oryzae_NC_016616_1_1599753_1600196 or oryzae_NC_016616_1_457629_457039 | -
inosine triphosphate pyrophosphatase | H2O0 [oryzae_c] + 6-Thioinosine-5'-triphosphate0 [oryzae_c] + 0.01 oryzae_rxn11771_oryzae_c0_oryzae_c upper bound [fraction_reaction] => PPi0 [oryzae_c] + H+0 [oryzae_c] + 6-Thioinosine 5'-monophosphate0 [oryzae_c] | several | 3.6.1.9, 3.6.1.12, 3.6.1.65 | oryzae_NC_016616_1_1599753_1600196 or oryzae_NC_016616_1_457629_457039 | -

Genes: oryzae_NC_016616_1_1599753_1600196, oryzae_NC_016616_1_457629_457039, oryzae_NC_016616_1_3369035_3368616, oryzae_NC_016616_1_2811033_2810431, oryzae_NC_016616_1_500379_500984, oryzae_NC_016616_1_1308319_1307759, oryzae_NC_016616_1_1296649_1297440, oryzae_NC_016616_1_2054590_2055219

Subsystem: pyrimidine deoxyribonucleotides de novo biosynthesis II